# Teichoic acid biosynthesis - Gardnerella vaginalis 409-05
KEGG pathway gva00552
Organism: Gardnerella vaginalis 409-05 (Prokaryotes > Bacteria > Actinomycetota > Gardnerella)
Projected from a reference pathway through KEGG orthologs, so not all of it need apply to this organism.
Only part of this genome's gene assignments is listed here.
Class: Metabolism > Glycan biosynthesis and metabolism

## Reactions
  UDP-N-acetyl-D-glucosamine + di-trans,poly-cis-Undecaprenyl phosphate => N-Acetyl-alpha-D-glucosaminyl-diphospho-ditrans,octacis-undecaprenol. UDP-N-acetyl-D-glucosamine + di-trans,poly-cis-Undecaprenyl phosphate <=> N-Acetyl-alpha-D-glucosaminyl-diphospho-ditrans,octacis-undecaprenol + UMP (R12859, EC 2.7.8.33). Catalysed by UDP-GlcNAc:undecaprenyl-phosphate/decaprenyl-phosphate GlcNAc-1-phosphate transferase: HMPREF0424_1083.
  UDP-D-glucose + 1,2-Diacyl-sn-glycerol => alpha-Glc-DAG. UDP-D-glucose + 1,2-Diacyl-sn-glycerol <=> UDP + alpha-Glc-DAG (R12902, EC 2.4.1.337). Catalysed by 1,2-diacylglycerol 3-alpha-glucosyltransferase: HMPREF0424_0402.
